Acaryochloris_sp__CCMEE_5410_SEED_model (sandialabs/RetSynth): Terpenoid backbone biosynthesis
Organism: Acaryochloris sp. CCMEE 5410
13 reactions and 10 genes.
The model file names no subsystems; reactions are grouped by the subsystem or pathway that their identifiers have in BiGG, VMH, KEGG or MetaCyc, so a group may be only a fragment of its pathway.

1. isopentenyl-diphosphate:NAD(P)+ oxidoreductase (rxn04113_c0), EC 1.17.1.2
   H+ + 1-Hydroxy-2-methyl-2-butenyl 4-diphosphate + NADPH -> Isopentenyldiphosphate + NADP + H2O  (cytosol_0)
   Genes: kb|g.735.peg.582

2. trans,trans-Farnesyl-diphosphate:isopentenyl-diphosphate (rxn01486_c0), EC 2.5.1.29
   Isopentenyldiphosphate + Farnesyldiphosphate -> Geranylgeranyl diphosphate + PPi  (cytosol_0)
   Genes: kb|g.735.peg.4972

3. Isopentenyl-diphosphate delta3-delta2-isomerase (rxn00830_c0), EC 5.3.3.2
   Isopentenyldiphosphate <-> DMAPP  (cytosol_0)
   Genes: kb|g.735.peg.5611 or kb|g.735.peg.3977

4. Dimethylallyl-diphosphate:isopentenyl-diphosphate (rxn01213_c0), EC 2.5.1.1
   Isopentenyldiphosphate + DMAPP -> PPi + Geranyldiphosphate  (cytosol_0)
   Genes: unknown gene and (kb|g.735.peg.660 or kb|g.735.peg.7484 or kb|g.735.peg.5541) and unknown genes

5. Geranyl-diphosphate:isopentenyl-diphosphate geranyltrans-transferase (rxn01466_c0), EC 2.5.1.1
   Isopentenyldiphosphate + Geranyldiphosphate -> PPi + Farnesyldiphosphate  (cytosol_0)
   Genes: kb|g.735.peg.4972 or (unknown gene and (kb|g.735.peg.660 or kb|g.735.peg.7484 or kb|g.735.peg.5541) and unknown genes

6. Undecaprenyl diphosphate synthase (rxn09345_c0), EC 2.5.1.31
   8 Isopentenyldiphosphate + Farnesyldiphosphate -> Bactoprenyl diphosphate + 8 PPi  (cytosol_0)
   Genes: unknown gene

7. dimethyallyl diphosphate:NADP+ oxidoreductase (rxn04996_c0), EC 1.17.1.2
   H+ + 1-Hydroxy-2-methyl-2-butenyl 4-diphosphate + NADPH -> NADP + H2O + DMAPP  (cytosol_0)
   Genes: kb|g.735.peg.582

8. 1-Deoxy-D-xylulose-5-phosphate isomeroreductase (rxn03958_c0), EC 1.1.1.267
   NADP + 2-C-methyl-D-erythritol4-phosphate <-> H+ + 1-deoxy-D-xylulose5-phosphate + NADPH  (cytosol_0)
   Genes: kb|g.735.peg.6377

9. 1-hydroxy-2-methyl-2-(E)-butenyl 4-diphosphate reductase (ipdp) (rxn08756_c0), EC 1.17.1.2
   H+ + NADH + 1-Hydroxy-2-methyl-2-butenyl 4-diphosphate -> Isopentenyldiphosphate + H2O + NAD  (cytosol_0)
   Genes: kb|g.735.peg.582

10. 1-hydroxy-2-methyl-2-(E)-butenyl 4-diphosphate reductase (dmpp) (rxn08352_c0), EC 1.17.1.2
   H+ + NADH + 1-Hydroxy-2-methyl-2-butenyl 4-diphosphate -> H2O + NAD + DMAPP  (cytosol_0)
   Genes: kb|g.735.peg.582

11. CTP: 2-C-Methyl-D-erythritol 4-phosphate cytidylyltransferase (rxn03907_c0), EC 2.7.7.60
   2-C-methyl-D-erythritol4-phosphate + CTP <-> 4--cytidine5-diphospho-2-C-methyl-D-erythritol + PPi  (cytosol_0)
   Genes: kb|g.735.peg.2207

12. ATP: 4-(Cytidine 5'-diphospho)-2-C-methyl-D-erythritol (rxn03908_c0), EC 2.7.1.148
   4--cytidine5-diphospho-2-C-methyl-D-erythritol + ATP -> 2-phospho-4--cytidine5-diphospho-2-C-methyl-D-erythritol + ADP  (cytosol_0)
   Genes: unknown gene

13. 2-Phospho-4-(cytidine 5'-diphospho)-2-C-methyl-D-erythritol (rxn03910_c0), EC 4.6.1.12
   2-phospho-4--cytidine5-diphospho-2-C-methyl-D-erythritol <-> 2-C-methyl-D-erythritol2-4-cyclodiphosphate + CMP  (cytosol_0)
   Genes: kb|g.735.peg.5710

Genes: kb|g.735.peg.5710, kb|g.735.peg.4972, kb|g.735.peg.582, kb|g.735.peg.6377, kb|g.735.peg.5611, kb|g.735.peg.3977, kb|g.735.peg.660, kb|g.735.peg.7484, kb|g.735.peg.5541, kb|g.735.peg.2207